Rectum.out.p_ctg.gfa.seq.fa.len.circular.fa.122 (ParkinsonLab/ChickenGIT_modeling): UDP-alpha-D-glucose biosynthesis I
Organism: an organism or community that the file does not name
6 reactions and 2 genes.

1. UTP:alpha-D-glucose-1-phosphate uridylyltransferase (rxn00213_c0), EC 2.7.7.64, 2.7.7.9
   UTP + Glucose-1-phosphate <-> PPi + UDP-glucose  (cytosol)
   Genes: Rectum_out_p_ctg_gfa_seq_fa_len_circular_1776234_1775413

2. alpha-D-Glucose 1-phosphate 1,6-phosphomutase (rxn00704_c0), EC 5.4.2.2, 2.7.5.1
   Glucose-1-phosphate <-> D-glucose-6-phosphate  (cytosol)
   Genes: Rectum_out_p_ctg_gfa_seq_fa_len_circular_1774965_1773406

3. D-Ribose 1,5-phosphomutase (rxn00778_c0), EC 5.4.2.2, 2.7.5.1
   Ribose 1-phosphate <-> ribose-5-phosphate  (cytosol)
   Genes: Rectum_out_p_ctg_gfa_seq_fa_len_circular_1774965_1773406

4. alpha-D-Hexose 1-phosphate 1,6-phosphomutase (rxn02379_c0), EC 5.4.2.2, 2.7.5.1
   alpha-D-Hexose 1-phosphate <-> alpha-D-Hexose 6-phosphate  (cytosol)
   Genes: Rectum_out_p_ctg_gfa_seq_fa_len_circular_1774965_1773406

5. alpha-D-glucose 1,6-phosphomutase (rxn12204_c0), EC 5.4.2.2, 2.7.5.1
   Glucose-1-phosphate <-> beta-D-Glucose 6-phosphate  (cytosol)
   Genes: Rectum_out_p_ctg_gfa_seq_fa_len_circular_1774965_1773406

6. D-Ribose 1,5-phosphomutase (rxn15115_c0), EC 5.4.2.2, 2.7.5.1
   Ribose 1-phosphate <-> alpha-D-Ribose 5-phosphate  (cytosol)
   Genes: Rectum_out_p_ctg_gfa_seq_fa_len_circular_1774965_1773406

Genes: Rectum_out_p_ctg_gfa_seq_fa_len_circular_1776234_1775413, Rectum_out_p_ctg_gfa_seq_fa_len_circular_1774965_1773406